SRR9220414.asm1 (Gibbons-Lab/2021_microbiome_course_data): PHAs Metabolism
Organism: an organism or community that the file does not name
73 reactions and 1 gene.
The model file names no subsystems; reactions are grouped by the subsystem or pathway that their identifiers have in BiGG, VMH, KEGG or MetaCyc, so a group may be only a fragment of its pathway.

reaction | equation | compartment | EC | gene rule | PMID
3R  3 Hydroxyacyl CoANADP oxidoreductase | 3 oxo 4Z decenoyl CoA + H+ + Nicotinamide adenine dinucleotide phosphate - reduced <=> 3 Hydroxy 4Z decenoyl CoA + Nicotinamide adenine dinucleotide phosphate | cytosol | - | - | -
3 hydroxyacyl Coa dehydratase   R  3 hydroxy  4Z  decenyl CoA | 3 Hydroxy 4Z decenoyl CoA <=> 2 trans 4 cis decadienoyl CoA + H2O | cytosol | - | - | -
R hydroxy phenyl acyl CoA thioesterase  C101 | 3 Hydroxy 4Z decenoyl CoA + H2O => 3 Hydroxy 4Z decenic acid + Coenzyme A + H+ | cytosol | - | k141_67_6 | -
R 3 Hydroxyacid Acyl CoA Synthetase  C101 | 3 Hydroxy 4Z decenic acid + ATP + Coenzyme A => 3 Hydroxy 4Z decenoyl CoA + AMP + Diphosphate | cytosol | - | - | -
R  Hydroxyacyl CoANADP oxidoreductase | 3 oxo 5Z tetradecenyl CoA + H+ + Nicotinamide adenine dinucleotide phosphate - reduced <=> 3 hydroxy 5Z tetradecenyl CoA + Nicotinamide adenine dinucleotide phosphate | cytosol | - | - | -
3 hydroxyacyl Coa dehydratase   3R  3 hydroxy  5Z  tetradecenyl CoA | 3 hydroxy 5Z tetradecenyl CoA <=> H2O + Trans cis tetradeca 2 5 dienoyl CoA | cytosol | - | - | -
R hydroxy acyl CoA thioesterase  C141 | 3 hydroxy 5Z tetradecenyl CoA + H2O => 3 hydroxy 5Z tetradecenic acid + Coenzyme A + H+ | cytosol | - | k141_67_6 | -
R 3 Hydroxyacid Acyl CoA Synthetase  C141 | 3 hydroxy 5Z tetradecenic acid + ATP + Coenzyme A => 3 hydroxy 5Z tetradecenyl CoA + AMP + Diphosphate | cytosol | - | - | -
3R  3 Hydroxyacyl CoANADP oxidoreductase | 3 oxoheptanoyl CoA + H+ + Nicotinamide adenine dinucleotide phosphate - reduced <=> 3 Hydroxyheptanoyl CoA + Nicotinamide adenine dinucleotide phosphate | cytosol | - | - | -
3 hydroxyacyl Coa dehydratase   3R  3 hydroxyheptanoyl CoA | 3 Hydroxyheptanoyl CoA <=> H2O + Hep 2 enoyl CoA | cytosol | - | - | -
R hydroxy acyl CoA thioesterase  C70 | 3 Hydroxyheptanoyl CoA + H2O => 3 hydroxyheptanoic acid + Coenzyme A + H+ | cytosol | - | k141_67_6 | -
R 3 Hydroxyacid Acyl CoA Synthetase  C70 | 3 hydroxyheptanoic acid + ATP + Coenzyme A => 3 Hydroxyheptanoyl CoA + AMP + Diphosphate | cytosol | - | - | -
3R  3 Hydroxyacyl CoANADP oxidoreductase | 3 Oxononanoyl CoA + H+ + Nicotinamide adenine dinucleotide phosphate - reduced <=> 3 Hydroxynonanoyl CoA + Nicotinamide adenine dinucleotide phosphate | cytosol | - | - | -
3 hydroxyacyl Coa dehydratase   3R  3 hydroxynonanoyl CoA | 3 Hydroxynonanoyl CoA <=> H2O + Nona 2 enoyl CoA | cytosol | - | - | -
R hydroxy acyl CoA thioesterase  C90 | 3 Hydroxynonanoyl CoA + H2O => 3 hydroxynonanoic acid + Coenzyme A + H+ | cytosol | - | k141_67_6 | -
R 3 Hydroxyacid Acyl CoA Synthetase  C90 | 3 hydroxynonanoic acid + ATP + Coenzyme A => 3 Hydroxynonanoyl CoA + AMP + Diphosphate | cytosol | - | - | -
R  Hydroxyacyl CoANADP oxidoreductase | 3 Oxophenyldecanoyl CoA + H+ + Nicotinamide adenine dinucleotide phosphate - reduced <=> 3 Hydroxyphenyldecanoyl CoA + Nicotinamide adenine dinucleotide phosphate | cytosol | - | - | -
3 hydroxyacyl Coa dehydratase   3R  3 hydroxyphenyldecanoyl CoA | 3 Hydroxyphenyldecanoyl CoA <=> H2O + Phenyl deca 2 enoyl CoA | cytosol | - | - | -
R hydroxy phenyl acyl CoA thioesterase  Phenyl C100 | 3 Hydroxyphenyldecanoyl CoA + H2O => 3 Hydroxy 10 phenyldecanoic acid + Coenzyme A + H+ | cytosol | - | k141_67_6 | -
R 3 Hydroxyacid Acyl CoA Synthetase  Phenyl C100 | 3 Hydroxy 10 phenyldecanoic acid + ATP + Coenzyme A => 3 Hydroxyphenyldecanoyl CoA + AMP + Diphosphate | cytosol | - | - | -
R  Hydroxyacyl CoANADP oxidoreductase | 3 Oxophenylbutanoyl CoA + H+ + Nicotinamide adenine dinucleotide phosphate - reduced <=> 3 Hydroxyphenylbutanoyl CoA + Nicotinamide adenine dinucleotide phosphate | cytosol | - | - | -
3 hydroxyacyl Coa dehydratase   3R  3 hydroxyphenylbutanoyl CoA | 3 Hydroxyphenylbutanoyl CoA <=> H2O + 4 Phenyl but 2 enoyl CoA | cytosol | - | - | -
R hydroxy phenyl acyl CoA thioesterase  Phenyl C40 | 3 Hydroxyphenylbutanoyl CoA + H2O => 3 Hydroxyphenylbutanoic acid + Coenzyme A + H+ | cytosol | - | k141_67_6 | -
R 3 Hydroxyacid Acyl CoA Synthetase  Phenyl C40 | 3 Hydroxyphenylbutanoic acid + ATP + Coenzyme A => 3 Hydroxyphenylbutanoyl CoA + AMP + Diphosphate | cytosol | - | - | -
R  Hydroxyacyl CoANADP oxidoreductase | 3 Oxophenylpentanoyl CoA + H+ + Nicotinamide adenine dinucleotide phosphate - reduced <=> 3 Hydroxyphenylpentanoyl CoA + Nicotinamide adenine dinucleotide phosphate | cytosol | - | - | -
3 hydroxyacyl Coa dehydratase   3R  3 hydroxyphenylpentanoyl CoA | 3 Hydroxyphenylpentanoyl CoA <=> H2O + Phenyl pent 2 enoyl CoA | cytosol | - | - | -
R hydroxy phenyl acyl CoA thioesterase  Phenyl C50 | 3 Hydroxyphenylpentanoyl CoA + H2O => 3 Hydroxy 5 phenylpentanoic acic + Coenzyme A + H+ | cytosol | - | k141_67_6 | -
R 3 Hydroxyacid Acyl CoA Synthetase  Phenyl C50 | 3 Hydroxy 5 phenylpentanoic acic + ATP + Coenzyme A => 3 Hydroxyphenylpentanoyl CoA + AMP + Diphosphate | cytosol | - | - | -
R  Hydroxyacyl CoANADP oxidoreductase | 3 Oxophenylhexanoyl CoA + H+ + Nicotinamide adenine dinucleotide phosphate - reduced <=> 3 Hydroxyphenylhexanoyl CoA + Nicotinamide adenine dinucleotide phosphate | cytosol | - | - | -
3 hydroxyacyl Coa dehydratase   3R  3 hydroxyphenylhexanoyl CoA | 3 Hydroxyphenylhexanoyl CoA <=> H2O + Phenyl hexa 2 enoyl CoA | cytosol | - | - | -
R hydroxy phenyl acyl CoA thioesterase  Phenyl C60 | 3 Hydroxyphenylhexanoyl CoA + H2O => 3 Hydroxy 6 phenylhexanoic acid + Coenzyme A + H+ | cytosol | - | k141_67_6 | -
R 3 Hydroxyacid Acyl CoA Synthetase  Phenyl C60 | 3 Hydroxy 6 phenylhexanoic acid + ATP + Coenzyme A => 3 Hydroxyphenylhexanoyl CoA + AMP + Diphosphate | cytosol | - | - | -
R  Hydroxyacyl CoANADP oxidoreductase | 3 Oxophenylheptanoyl CoA + H+ + Nicotinamide adenine dinucleotide phosphate - reduced <=> 3 Hydroxyphenylheptanoyl CoA + Nicotinamide adenine dinucleotide phosphate | cytosol | - | - | -
3 hydroxyacyl Coa dehydratase   3R  3 hydroxyphenylheptanoyl CoA | 3 Hydroxyphenylheptanoyl CoA <=> H2O + Phenyl hepta 2 enoyl CoA | cytosol | - | - | -
R hydroxy phenyl acyl CoA thioesterase  Phenyl C70 | 3 Hydroxyphenylheptanoyl CoA + H2O => 3 Hydroxy 7 phenylheptanoic acid + Coenzyme A + H+ | cytosol | - | k141_67_6 | -
R 3 Hydroxyacid Acyl CoA Synthetase  Phenyl C70 | 3 Hydroxy 7 phenylheptanoic acid + ATP + Coenzyme A => 3 Hydroxyphenylheptanoyl CoA + AMP + Diphosphate | cytosol | - | - | -
R  Hydroxyacyl CoANADP oxidoreductase | 3 Oxophenyloctanoyl CoA + H+ + Nicotinamide adenine dinucleotide phosphate - reduced <=> 3 Hydroxyphenyloctanoyl CoA + Nicotinamide adenine dinucleotide phosphate | cytosol | - | - | -
3 hydroxyacyl Coa dehydratase   3R  3 hydroxyphenyloctanoyl CoA | 3 Hydroxyphenyloctanoyl CoA <=> H2O + Phenyl octa 2 enoyl CoA | cytosol | - | - | -
R hydroxy phenyl acyl CoA thioesterase  Phenyl C80 | 3 Hydroxyphenyloctanoyl CoA + H2O => 3 Hydroxy 8 phenyloctanoic acid + Coenzyme A + H+ | cytosol | - | k141_67_6 | -
R 3 Hydroxyacid Acyl CoA Synthetase  Phenyl C80 | 3 Hydroxy 8 phenyloctanoic acid + ATP + Coenzyme A => 3 Hydroxyphenyloctanoyl CoA + AMP + Diphosphate | cytosol | - | - | -
R  Hydroxyacyl CoANADP oxidoreductase | 3 Oxophenylnonanoyl CoA + H+ + Nicotinamide adenine dinucleotide phosphate - reduced <=> 3 Hydroxyphenylnonanoyl CoA + Nicotinamide adenine dinucleotide phosphate | cytosol | - | - | -
3 hydroxyacyl Coa dehydratase   3R  3 hydroxyphenylnonanoyl CoA | 3 Hydroxyphenylnonanoyl CoA <=> H2O + Phenyl nona 2 enoyl CoA | cytosol | - | - | -
R hydroxy phenyl acyl CoA thioesterase  Phenyl C90 | 3 Hydroxyphenylnonanoyl CoA + H2O => 3 Hydroxy 9 phenylnonanoic acid + Coenzyme A + H+ | cytosol | - | k141_67_6 | -
R 3 Hydroxyacid Acyl CoA Synthetase  Phenyl C90 | 3 Hydroxy 9 phenylnonanoic acid + ATP + Coenzyme A => 3 Hydroxyphenylnonanoyl CoA + AMP + Diphosphate | cytosol | - | - | -
R  Hydroxyacyl CoANADP oxidoreductase | 3 Oxo 6 acetylthiohexanoyl CoA + H+ + Nicotinamide adenine dinucleotide phosphate - reduced <=> 3 Hydroxy 6 acetylthiohexanoyl CoA + Nicotinamide adenine dinucleotide phosphate | cytosol | - | - | -
3 hydroxyacyl Coa dehydratase   3R  3 hydroxy 6 acetylthiohexanoyl CoA | 3 Hydroxy 6 acetylthiohexanoyl CoA <=> 6 acetylthiohex 2 enoyl CoA + H2O | cytosol | - | - | -
R hydroxy acetylthio acyl CoA thioesterase  Acetylthio C60 | 3 Hydroxy 6 acetylthiohexanoyl CoA + H2O => 3 Hydroxy 6acetylthiohexanoic acid + Coenzyme A + H+ | cytosol | - | k141_67_6 | -
R 3 Hydroxyacid Acyl CoA Synthetase  Acetylthio C60 | 3 Hydroxy 6acetylthiohexanoic acid + ATP + Coenzyme A => 3 Hydroxy 6 acetylthiohexanoyl CoA + AMP + Diphosphate | cytosol | - | - | -
R 3 Hydroxyacid Acyl CoA Synthetase  C100 | 3 hydroxydecanoic acid + ATP + Coenzyme A => (R)-Hydroxydecanoyl-CoA + AMP + Diphosphate | cytosol | - | - | -
R hydroxy acyl CoA thioesterase  C100 | (R)-Hydroxydecanoyl-CoA + H2O => 3 hydroxydecanoic acid + Coenzyme A + H+ | cytosol | - | k141_67_6 | -
R 3 Hydroxyacid Acyl CoA Synthetase  C120 | 3 Hydroxydodecanoic acid + ATP + Coenzyme A => (R)-3-Hydroxydodecanoyl-CoA + AMP + Diphosphate | cytosol | - | - | -
R hydroxy acyl CoA thioesterase  C120 | (R)-3-Hydroxydodecanoyl-CoA + H2O => 3 Hydroxydodecanoic acid + Coenzyme A + H+ | cytosol | - | k141_67_6 | -
R 3 Hydroxyacid Acyl CoA Synthetase  C121 | 3 Hydroxydodecanoic 5 en acid + ATP + Coenzyme A => (R)-Hydroxydodecanoyl-5-en-CoA + AMP + Diphosphate | cytosol | - | - | -
R hydroxy acyl CoA thioesterase  C121 | (R)-Hydroxydodecanoyl-5-en-CoA + H2O => 3 Hydroxydodecanoic 5 en acid + Coenzyme A + H+ | cytosol | - | k141_67_6 | -
R 3 Hydroxyacid Acyl CoA Synthetase  C121d6 | 3 Hydroxydodecanoic 6 en acid + ATP + Coenzyme A => 3 hydroxy 6Z dodedecenyl CoA + AMP + Diphosphate | cytosol | - | - | -
R hydroxy acyl CoA thioesterase  C121d6 | 3 hydroxy 6Z dodedecenyl CoA + H2O => 3 Hydroxydodecanoic 6 en acid + Coenzyme A + H+ | cytosol | - | k141_67_6 | -
R 3 Hydroxyacid Acyl CoA Synthetase  C140 | 3 Hydroxytetradecanoic acid + ATP + Coenzyme A => (R)-3-hydroxytetradecanoyl-coa + AMP + Diphosphate | cytosol | - | - | -
R hydroxy acyl CoA thioesterase  C140 | (R)-3-hydroxytetradecanoyl-coa + H2O => 3 Hydroxytetradecanoic acid + Coenzyme A + H+ | cytosol | - | k141_67_6 | -
R 3 Hydroxyacid Acyl CoA Synthetase  C141 | 3 hydroxy cis myristol 7 en + ATP + Coenzyme A => (R)-3-hydroxy-cis-myristol-7-eoyl-CoA + AMP + Diphosphate | cytosol | - | - | -
R hydroxy acyl CoA thioesterase  C141 | (R)-3-hydroxy-cis-myristol-7-eoyl-CoA + H2O => 3 hydroxy cis myristol 7 en + Coenzyme A + H+ | cytosol | - | k141_67_6 | -
R 3 Hydroxyacid Acyl CoA Synthetase  C142 | 3 hydroxy 5Z 8Z tetradecedienic acid + ATP + Coenzyme A => 3 hydroxy 5Z 8Z tetradecedienyl CoA + AMP + Diphosphate | cytosol | - | - | -
3 hydroxyacyl Coa dehydratase   3R  3 hydroxy 5Z 8Z  tetradecedienyl CoA | 3 hydroxy 5Z 8Z tetradecedienyl CoA <=> H2O + Trans cis cis tetradec 2 5 8 trienoyl CoA | cytosol | - | - | -
R hydroxy acyl CoA thioesterase  C142 | 3 hydroxy 5Z 8Z tetradecedienyl CoA + H2O => 3 hydroxy 5Z 8Z tetradecedienic acid + Coenzyme A + H+ | cytosol | - | k141_67_6 | -
R 3 Hydroxyacid Acyl CoA Synthetase  C160 | 3 Hydroxyhexadecanoic acid + ATP + Coenzyme A => 3 Hydroxyhexadecanoyl CoA + AMP + Diphosphate | cytosol | - | - | -
R hydroxy acyl CoA thioesterase  C160 | 3 Hydroxyhexadecanoyl CoA + H2O => 3 Hydroxyhexadecanoic acid + Coenzyme A + H+ | cytosol | - | k141_67_6 | -
R 3 Hydroxyacid Acyl CoA Synthetase  C50 | 3 Hydroxypentanoic acid + ATP + Coenzyme A => 3 Hydroxpypentoyl CoA + AMP + Diphosphate | cytosol | - | - | -
R hydroxy acyl CoA thioesterase  C50 | 3 Hydroxpypentoyl CoA + H2O => 3 Hydroxypentanoic acid + Coenzyme A + H+ | cytosol | - | k141_67_6 | -
R 3 Hydroxyacid Acyl CoA Synthetase  C60 | 3 hydroxyhexanoic acid + ATP + Coenzyme A => (R)-Hydroxyhexanoyl-CoA + AMP + Diphosphate | cytosol | - | - | -
R hydroxy acyl CoA thioesterase  C60 | (R)-Hydroxyhexanoyl-CoA + H2O => 3 hydroxyhexanoic acid + Coenzyme A + H+ | cytosol | - | k141_67_6 | -
R 3 Hydroxyacid Acyl CoA Synthetase  C80 | 3 hydroxyoctanoic acid + ATP + Coenzyme A => (R)-Hydroxyoctanoyl-CoA + AMP + Diphosphate | cytosol | - | - | -
R hydroxy acyl CoA thioesterase  C80 | (R)-Hydroxyoctanoyl-CoA + H2O => 3 hydroxyoctanoic acid + Coenzyme A + H+ | cytosol | - | k141_67_6 | -
R 3 Hydroxyacid Acyl CoA Synthetase  Acetylthio C40 | 3 Hydroxy 4 acetylthiobutanoic acid + ATP + Coenzyme A => 3 Hydroxy 4 acetylthiobutanyl CoA + AMP + Diphosphate | cytosol | - | - | -
R hydroxy acetylthio acyl CoA thioesterase  Acetylthio C40 | 3 Hydroxy 4 acetylthiobutanyl CoA + H2O => 3 Hydroxy 4 acetylthiobutanoic acid + Coenzyme A + H+ | cytosol | - | k141_67_6 | -